Tryptophan metabolism in Bifidobacterium dentium
Subsystem of 1689.18 (emmamglass/PATHGENN), a genome-scale metabolic model of Bifidobacterium dentium. It holds 6 reactions and 6 genes.
The model file names no subsystems; reactions are grouped by the subsystem or pathway that their identifiers have in BiGG, VMH, KEGG or MetaCyc, so a group may be only a fragment of its pathway.
Gene identifiers with a prefix, such as bde:BDP_2243, appear to be sequence matches in KEGG and can belong to other species.

- Indole-3-acetamide + H2O → Indoleacetate + NH3 in the cytosol. Indole Acetamide Hydrolase (EC 3.5.1.4), encoded by bde:BDP_2243 or vei:Veis_0353 or lagg:B0E33_10030.
- o-Aminomuconate + H2O → 4-Oxalocrotonate + NH3 in the cytosol. 2-Aminomuconate Aminohydrolase (EC 3.5.99.5), encoded by sufl:FIL70_14010.
- Serotonin + Acetyl-CoA → N-Acetylserotonin + CoA + H+ in the cytosol. Acetyl-CoA:aralkylamine N-acetyltransferase (EC 2.3.1.87), encoded by dto:TOL2_C19160.
- N-Formylkynurenine + H2O ⇌ L-Kynurenine + Formate + H+ in the cytosol. Arylformamidase (EC 3.5.1.9), encoded by mesp:C1M53_18995.
- 5-Hydroxy-N-formylkynurenine + H2O ⇌ 5-Hydroxykynurenine + Formate + H+ in the cytosol. Aryl-formylamine amidohydrolase (EC 3.5.1.9), encoded by mesp:C1M53_18995.
- Formylanthranilate + H2O ⇌ Formate + H+ + Anthranilate in the cytosol. N-Formylanthranilate amidohydrolase (EC 3.5.1.9), encoded by mesp:C1M53_18995.